Pathway: beta-Lactam resistance - Chlamydia trachomatis L2b/CV204
KEGG pathway ctrv01501
Organism: Chlamydia trachomatis L2b/CV204 (Prokaryotes > Bacteria > Chlamydiota > Chlamydia)
The steps and any description are KEGG's general ones. This genome's genes are matched to them by orthology.
Class: Human Diseases > Drug resistance: antimicrobial

Interactions and regulation (reference wiring, genes placed by orthology):
  beta-Lactam antibiotics inhibits L2BCV204_00275 [ftsI].
  beta-Lactam antibiotics indirectly activates L2BCV204_00199 [oppA] group (L2BCV204_00199 [oppA], L2BCV204_00200 [oppB], L2BCV204_00201 [oppC], L2BCV204_00203 [oppD], L2BCV204_00202 [oppF]).

Genes:
  L2BCV204_00199: oligopeptide ABC transporter substrate-binding protein OppA [K15580]
  L2BCV204_00200: oligopeptide transporter permease [K15581]
  L2BCV204_00201: oligopeptide ABC transporter permease OppC [K15582]
  L2BCV204_00203: dipeptide transporter ATP-binding subunit [K15583]
  L2BCV204_00202: oligopeptide transporter ATP-binding component [K10823]
  L2BCV204_00275: peptidoglycan synthase FtsI [K03587; EC 3.4.16.4]
